ecMouseGEM (ecModels, model): Miscellaneous (part 2 of 2)
Organism: an organism that the file does not name
352 reactions and 82 genes.

196. 3, 4-Dihydroxymandelaldehyde:NADP+ Oxidoreductase Tyrosine Metabolism (No3)
   8.3921e-06 prot_Q80VQ0 [cytosol] + pmet_MA-R02189 [mitochondria] => 2 H+ [mitochondria] + NADPH [mitochondria] + 3,4-dihydroxymandelate [mitochondria]
   Genes: Aldh3b1

197. 3, 4-Dihydroxymandelaldehyde:NADP+ Oxidoreductase Tyrosine Metabolism (No4)
   4.1152e-06 prot_E9Q3E1 [cytosol] + pmet_MA-R02189 [mitochondria] => 2 H+ [mitochondria] + NADPH [mitochondria] + 3,4-dihydroxymandelate [mitochondria]
   Genes: Aldh3b2

198. 3, 4-Dihydroxymandelaldehyde:NAD+ Oxidoreductase Tyrosine Metabolism (reversible) (No2)
   7.9139e-06 prot_P47739 [cytosol] + pmet_MA-R02188_REV [mitochondria] => H2O [mitochondria] + NAD+ [mitochondria] + 3,4-dihydroxymandelaldehyde [mitochondria]
   Genes: Aldh3a1

199. 3, 4-Dihydroxymandelaldehyde:NAD+ Oxidoreductase Tyrosine Metabolism (reversible) (No3)
   7.9139e-06 prot_Q80VQ0 [cytosol] + pmet_MA-R02188_REV [mitochondria] => H2O [mitochondria] + NAD+ [mitochondria] + 3,4-dihydroxymandelaldehyde [mitochondria]
   Genes: Aldh3b1

200. 3, 4-Dihydroxymandelaldehyde:NAD+ Oxidoreductase Tyrosine Metabolism (reversible) (No4)
   4.1152e-06 prot_E9Q3E1 [cytosol] + pmet_MA-R02188_REV [mitochondria] => H2O [mitochondria] + NAD+ [mitochondria] + 3,4-dihydroxymandelaldehyde [mitochondria]
   Genes: Aldh3b2

201. 3, 4-Dihydroxymandelaldehyde:NAD+ Oxidoreductase Tyrosine Metabolism (No2)
   1.4775e-05 prot_P47739 [cytosol] + pmet_MA-R02188 [mitochondria] => 2 H+ [mitochondria] + NADH [mitochondria] + 3,4-dihydroxymandelate [mitochondria]
   Genes: Aldh3a1

202. 3, 4-Dihydroxymandelaldehyde:NAD+ Oxidoreductase Tyrosine Metabolism (No3)
   1.4775e-05 prot_Q80VQ0 [cytosol] + pmet_MA-R02188 [mitochondria] => 2 H+ [mitochondria] + NADH [mitochondria] + 3,4-dihydroxymandelate [mitochondria]
   Genes: Aldh3b1

203. 3, 4-Dihydroxymandelaldehyde:NAD+ Oxidoreductase Tyrosine Metabolism (No4)
   7.9365e-05 prot_E9Q3E1 [cytosol] + pmet_MA-R02188 [mitochondria] => 2 H+ [mitochondria] + NADH [mitochondria] + 3,4-dihydroxymandelate [mitochondria]
   Genes: Aldh3b2

204. 3-Methoxy-4-Hydroxyphenylacetaldehyde:NAD+ Oxidoreductase Tyrosine Metabolism (arm)
   H2O + NAD+ + 3-methoxy-4-hydroxyphenylacetaldehyde => pmet_MA-R02192  (mitochondria)
   Genes: Aldh1a3 or Aldh3a1 or Aldh3b1 or Aldh3b2

205. 3-Methoxy-4-Hydroxyphenylacetaldehyde:NAD+ Oxidoreductase Tyrosine Metabolism (No1)
   8.4175e-05 prot_Q9JHW9 [cytosol] + pmet_MA-R02192 [mitochondria] => 2 H+ [mitochondria] + NADH [mitochondria] + homovanillate [mitochondria]
   Genes: Aldh1a3

206. 3-Methoxy-4-Hydroxyphenylacetaldehyde:NAD+ Oxidoreductase Tyrosine Metabolism (reversible) (arm)
   2 H+ + NADH + homovanillate => pmet_MA-R02192_REV  (mitochondria)
   Genes: Aldh1a3 or Aldh3a1 or Aldh3b1 or Aldh3b2

207. 3-Methoxy-4-Hydroxyphenylacetaldehyde:NAD+ Oxidoreductase Tyrosine Metabolism (reversible) (No1)
   5.787e-05 prot_Q9JHW9 [cytosol] + pmet_MA-R02192_REV [mitochondria] => H2O [mitochondria] + NAD+ [mitochondria] + 3-methoxy-4-hydroxyphenylacetaldehyde [mitochondria]
   Genes: Aldh1a3

208. 3-Methoxy-4-Hydroxyphenylacetaldehyde:NADP+ Oxidoreductase Tyrosine Metabolism (arm)
   H2O + NADP+ + 3-methoxy-4-hydroxyphenylacetaldehyde => pmet_MA-R02195  (mitochondria)
   Genes: Aldh1a3 or Aldh3a1 or Aldh3b1 or Aldh3b2

209. 3-Methoxy-4-Hydroxyphenylacetaldehyde:NADP+ Oxidoreductase Tyrosine Metabolism (No1)
   5.787e-05 prot_Q9JHW9 [cytosol] + pmet_MA-R02195 [mitochondria] => 2 H+ [mitochondria] + NADPH [mitochondria] + homovanillate [mitochondria]
   Genes: Aldh1a3

210. 3-Methoxy-4-Hydroxyphenylacetaldehyde:NADP+ Oxidoreductase Tyrosine Metabolism (No2)
   8.3921e-06 prot_P47739 [cytosol] + pmet_MA-R02195 [mitochondria] => 2 H+ [mitochondria] + NADPH [mitochondria] + homovanillate [mitochondria]
   Genes: Aldh3a1

211. 3-Methoxy-4-Hydroxyphenylacetaldehyde:NADP+ Oxidoreductase Tyrosine Metabolism (No3)
   8.3921e-06 prot_Q80VQ0 [cytosol] + pmet_MA-R02195 [mitochondria] => 2 H+ [mitochondria] + NADPH [mitochondria] + homovanillate [mitochondria]
   Genes: Aldh3b1

212. 3-Methoxy-4-Hydroxyphenylacetaldehyde:NADP+ Oxidoreductase Tyrosine Metabolism (No4)
   4.1152e-06 prot_E9Q3E1 [cytosol] + pmet_MA-R02195 [mitochondria] => 2 H+ [mitochondria] + NADPH [mitochondria] + homovanillate [mitochondria]
   Genes: Aldh3b2

213. 3-Methoxy-4-Hydroxyphenylacetaldehyde:NAD+ Oxidoreductase Tyrosine Metabolism (reversible) (No2)
   7.9139e-06 prot_P47739 [cytosol] + pmet_MA-R02192_REV [mitochondria] => H2O [mitochondria] + NAD+ [mitochondria] + 3-methoxy-4-hydroxyphenylacetaldehyde [mitochondria]
   Genes: Aldh3a1

214. 3-Methoxy-4-Hydroxyphenylacetaldehyde:NAD+ Oxidoreductase Tyrosine Metabolism (reversible) (No3)
   7.9139e-06 prot_Q80VQ0 [cytosol] + pmet_MA-R02192_REV [mitochondria] => H2O [mitochondria] + NAD+ [mitochondria] + 3-methoxy-4-hydroxyphenylacetaldehyde [mitochondria]
   Genes: Aldh3b1

215. 3-Methoxy-4-Hydroxyphenylacetaldehyde:NAD+ Oxidoreductase Tyrosine Metabolism (reversible) (No4)
   4.1152e-06 prot_E9Q3E1 [cytosol] + pmet_MA-R02192_REV [mitochondria] => H2O [mitochondria] + NAD+ [mitochondria] + 3-methoxy-4-hydroxyphenylacetaldehyde [mitochondria]
   Genes: Aldh3b2

216. 3-Methoxy-4-Hydroxyphenylacetaldehyde:NAD+ Oxidoreductase Tyrosine Metabolism (No2)
   1.4775e-05 prot_P47739 [cytosol] + pmet_MA-R02192 [mitochondria] => 2 H+ [mitochondria] + NADH [mitochondria] + homovanillate [mitochondria]
   Genes: Aldh3a1

217. 3-Methoxy-4-Hydroxyphenylacetaldehyde:NAD+ Oxidoreductase Tyrosine Metabolism (No3)
   1.4775e-05 prot_Q80VQ0 [cytosol] + pmet_MA-R02192 [mitochondria] => 2 H+ [mitochondria] + NADH [mitochondria] + homovanillate [mitochondria]
   Genes: Aldh3b1

218. 3-Methoxy-4-Hydroxyphenylacetaldehyde:NAD+ Oxidoreductase Tyrosine Metabolism (No4)
   7.9365e-05 prot_E9Q3E1 [cytosol] + pmet_MA-R02192 [mitochondria] => 2 H+ [mitochondria] + NADH [mitochondria] + homovanillate [mitochondria]
   Genes: Aldh3b2

219. 3-Methoxy-4-Hydroxyphenylglycolaldehyde:NAD+ Oxidoreductase Tyrosine Metabolism (arm)
   H2O + NAD+ + 3-methoxy-4-hydroxyphenylglycolaldehyde => pmet_MA-R02196  (mitochondria)
   Genes: Aldh1a3 or Aldh3a1 or Aldh3b1 or Aldh3b2

220. 3-Methoxy-4-Hydroxyphenylglycolaldehyde:NAD+ Oxidoreductase Tyrosine Metabolism (No1)
   8.4175e-05 prot_Q9JHW9 [cytosol] + pmet_MA-R02196 [mitochondria] => 2 H+ [mitochondria] + NADH [mitochondria] + vanillylmandelate [mitochondria]
   Genes: Aldh1a3

221. 3-Methoxy-4-Hydroxyphenylglycolaldehyde:NAD+ Oxidoreductase Tyrosine Metabolism (reversible) (arm)
   2 H+ + NADH + vanillylmandelate => pmet_MA-R02196_REV  (mitochondria)
   Genes: Aldh1a3 or Aldh3a1 or Aldh3b1 or Aldh3b2

222. 3-Methoxy-4-Hydroxyphenylglycolaldehyde:NAD+ Oxidoreductase Tyrosine Metabolism (reversible) (No1)
   5.787e-05 prot_Q9JHW9 [cytosol] + pmet_MA-R02196_REV [mitochondria] => H2O [mitochondria] + NAD+ [mitochondria] + 3-methoxy-4-hydroxyphenylglycolaldehyde [mitochondria]
   Genes: Aldh1a3

223. 3-Methoxy-4-Hydroxyphenylglycolaldehyde:NADP+ Oxidoreductase Tyrosine Metabolism (arm)
   H2O + NADP+ + 3-methoxy-4-hydroxyphenylglycolaldehyde => pmet_MA-R02197  (mitochondria)
   Genes: Aldh1a3 or Aldh3a1 or Aldh3b1 or Aldh3b2

224. 3-Methoxy-4-Hydroxyphenylglycolaldehyde:NADP+ Oxidoreductase Tyrosine Metabolism (No1)
   5.787e-05 prot_Q9JHW9 [cytosol] + pmet_MA-R02197 [mitochondria] => 2 H+ [mitochondria] + NADPH [mitochondria] + vanillylmandelate [mitochondria]
   Genes: Aldh1a3

225. 3-Methoxy-4-Hydroxyphenylglycolaldehyde:NADP+ Oxidoreductase Tyrosine Metabolism (No2)
   8.3921e-06 prot_P47739 [cytosol] + pmet_MA-R02197 [mitochondria] => 2 H+ [mitochondria] + NADPH [mitochondria] + vanillylmandelate [mitochondria]
   Genes: Aldh3a1

226. 3-Methoxy-4-Hydroxyphenylglycolaldehyde:NADP+ Oxidoreductase Tyrosine Metabolism (No3)
   8.3921e-06 prot_Q80VQ0 [cytosol] + pmet_MA-R02197 [mitochondria] => 2 H+ [mitochondria] + NADPH [mitochondria] + vanillylmandelate [mitochondria]
   Genes: Aldh3b1

227. 3-Methoxy-4-Hydroxyphenylglycolaldehyde:NADP+ Oxidoreductase Tyrosine Metabolism (No4)
   4.1152e-06 prot_E9Q3E1 [cytosol] + pmet_MA-R02197 [mitochondria] => 2 H+ [mitochondria] + NADPH [mitochondria] + vanillylmandelate [mitochondria]
   Genes: Aldh3b2

228. 3-Methoxy-4-Hydroxyphenylglycolaldehyde:NAD+ Oxidoreductase Tyrosine Metabolism (reversible) (No2)
   7.9139e-06 prot_P47739 [cytosol] + pmet_MA-R02196_REV [mitochondria] => H2O [mitochondria] + NAD+ [mitochondria] + 3-methoxy-4-hydroxyphenylglycolaldehyde [mitochondria]
   Genes: Aldh3a1

229. 3-Methoxy-4-Hydroxyphenylglycolaldehyde:NAD+ Oxidoreductase Tyrosine Metabolism (reversible) (No3)
   7.9139e-06 prot_Q80VQ0 [cytosol] + pmet_MA-R02196_REV [mitochondria] => H2O [mitochondria] + NAD+ [mitochondria] + 3-methoxy-4-hydroxyphenylglycolaldehyde [mitochondria]
   Genes: Aldh3b1

230. 3-Methoxy-4-Hydroxyphenylglycolaldehyde:NAD+ Oxidoreductase Tyrosine Metabolism (reversible) (No4)
   4.1152e-06 prot_E9Q3E1 [cytosol] + pmet_MA-R02196_REV [mitochondria] => H2O [mitochondria] + NAD+ [mitochondria] + 3-methoxy-4-hydroxyphenylglycolaldehyde [mitochondria]
   Genes: Aldh3b2

231. 3-Methoxy-4-Hydroxyphenylglycolaldehyde:NAD+ Oxidoreductase Tyrosine Metabolism (No2)
   1.4775e-05 prot_P47739 [cytosol] + pmet_MA-R02196 [mitochondria] => 2 H+ [mitochondria] + NADH [mitochondria] + vanillylmandelate [mitochondria]
   Genes: Aldh3a1

232. 3-Methoxy-4-Hydroxyphenylglycolaldehyde:NAD+ Oxidoreductase Tyrosine Metabolism (No3)
   1.4775e-05 prot_Q80VQ0 [cytosol] + pmet_MA-R02196 [mitochondria] => 2 H+ [mitochondria] + NADH [mitochondria] + vanillylmandelate [mitochondria]
   Genes: Aldh3b1

233. 3-Methoxy-4-Hydroxyphenylglycolaldehyde:NAD+ Oxidoreductase Tyrosine Metabolism (No4)
   7.9365e-05 prot_E9Q3E1 [cytosol] + pmet_MA-R02196 [mitochondria] => 2 H+ [mitochondria] + NADH [mitochondria] + vanillylmandelate [mitochondria]
   Genes: Aldh3b2

234. Uroporphyrinogen I Carboxy-Lyase (No1)
   4 H+ [extracellular] + uroporphyrinogen I [extracellular] + 0.00087627 prot_P70697 [cytosol] => 4 CO2 [extracellular] + coproporphyrinogen I [extracellular]
   Genes: Urod

235. Uroporphyrinogen I Carboxy-Lyase (reversible) (No1)
   4 CO2 [extracellular] + coproporphyrinogen I [extracellular] + 0.00087627 prot_P70697 [cytosol] => 4 H+ [extracellular] + uroporphyrinogen I [extracellular]
   Genes: Urod

236. 2-Deoxyuridine 5-Diphosphate:Oxidized-Thioredoxin 2-Oxidoreductase (arm)
   dADP + H2O + oxidized thioredoxin => pmet_MA-R02352  (mitochondria)
   Genes: (Rrm1 and Rrm2 and Rrm2b and Txn1) or (Rrm1 and Rrm2 and Rrm2b and Txn2)

237. 2-Deoxyuridine 5-Diphosphate:Oxidized-Thioredoxin 2-Oxidoreductase (No1)
   0.00095785 prot_P07742 [cytosol] + 0.00095785 prot_P10639 [cytosol] + 0.00095785 prot_P11157 [cytosol] + 0.00095785 prot_Q6PEE3 [cytosol] + pmet_MA-R02352 [mitochondria] => ADP [mitochondria] + thioredoxin [mitochondria]
   Genes: Rrm1 and Rrm2 and Rrm2b and Txn1

238. NADPH:Oxidized-Thioredoxin Oxidoreductase (arm)
   NADP+ + thioredoxin => pmet_MA-R02358  (mitochondria)
   Genes: Txnrd1 or Txnrd2

239. NADPH:Oxidized-Thioredoxin Oxidoreductase (No1)
   7.3331e-06 prot_Q9JMH6 [cytosol] + pmet_MA-R02358 [mitochondria] => H+ [mitochondria] + NADPH [mitochondria] + oxidized thioredoxin [mitochondria]
   Genes: Txnrd1

240. 2-Deoxyuridine 5-Diphosphate:Oxidized-Thioredoxin 2-Oxidoreductase (arm)
   dGDP + H2O + oxidized thioredoxin => pmet_MA-R02357  (mitochondria)
   Genes: (Rrm1 and Rrm2 and Rrm2b and Txn1) or (Rrm1 and Rrm2 and Rrm2b and Txn2)

241. 2-Deoxyuridine 5-Diphosphate:Oxidized-Thioredoxin 2-Oxidoreductase (No1)
   0.00095785 prot_P07742 [cytosol] + 0.00095785 prot_P10639 [cytosol] + 0.00095785 prot_P11157 [cytosol] + 0.00095785 prot_Q6PEE3 [cytosol] + pmet_MA-R02357 [mitochondria] => GDP [mitochondria] + thioredoxin [mitochondria]
   Genes: Rrm1 and Rrm2 and Rrm2b and Txn1

242. 2-Deoxyuridine 5-Diphosphate:Oxidized-Thioredoxin 2-Oxidoreductase (No2)
   0.00095785 prot_P07742 [cytosol] + 0.00095785 prot_P11157 [cytosol] + 0.00095785 prot_Q6PEE3 [cytosol] + 0.00095785 prot_P97493 [cytosol] + pmet_MA-R02357 [mitochondria] => GDP [mitochondria] + thioredoxin [mitochondria]
   Genes: Rrm1 and Rrm2 and Rrm2b and Txn2

243. NADPH:Oxidized-Thioredoxin Oxidoreductase (No2)
   7.3331e-06 prot_Q9JLT4 [cytosol] + pmet_MA-R02358 [mitochondria] => H+ [mitochondria] + NADPH [mitochondria] + oxidized thioredoxin [mitochondria]
   Genes: Txnrd2

244. 2-Deoxyuridine 5-Diphosphate:Oxidized-Thioredoxin 2-Oxidoreductase (No2)
   0.00095785 prot_P07742 [cytosol] + 0.00095785 prot_P11157 [cytosol] + 0.00095785 prot_Q6PEE3 [cytosol] + 0.00095785 prot_P97493 [cytosol] + pmet_MA-R02352 [mitochondria] => ADP [mitochondria] + thioredoxin [mitochondria]
   Genes: Rrm1 and Rrm2 and Rrm2b and Txn2

245. Dihydrolipoyl Dehydrogenase (arm)
   H+ + H2O2 + thiocyanate => pmet_MA-R02531  (lysosome)
   Genes: Mpo or Prdx6

246. Dihydrolipoyl Dehydrogenase (No1)
   8.6806e-07 prot_P11247 [cytosol] + pmet_MA-R02531 [lysosome] => H2O [lysosome] + hypothiocyanite [lysosome]
   Genes: Mpo

247. Dihydrolipoyl Dehydrogenase (reversible) (arm)
   H2O + hypothiocyanite => pmet_MA-R02531_REV  (lysosome)
   Genes: Mpo or Prdx6

248. Dihydrolipoyl Dehydrogenase (reversible) (No1)
   8.6806e-07 prot_P11247 [cytosol] + pmet_MA-R02531_REV [lysosome] => H+ [lysosome] + H2O2 [lysosome] + thiocyanate [lysosome]
   Genes: Mpo

249. Dihydrolipoyl Dehydrogenase (reversible) (No2)
   0.0011111 prot_P99029 [cytosol] + pmet_MA-R02531_REV [lysosome] => H+ [lysosome] + H2O2 [lysosome] + thiocyanate [lysosome]
   Genes: Prdx6

250. Dihydrolipoyl Dehydrogenase (No2)
   0.0027778 prot_P99029 [cytosol] + pmet_MA-R02531 [lysosome] => H2O [lysosome] + hypothiocyanite [lysosome]
   Genes: Prdx6

251. Dihydrolipoyl Dehydrogenase (arm)
   H+ + H2O2 + thiocyanate => pmet_MA-R02532  (mitochondria)
   Genes: Bckdha or Bckdhb or Dld

252. Dihydrolipoyl Dehydrogenase (No1)
   2.9551e-05 prot_P50136 [cytosol] + pmet_MA-R02532 [mitochondria] => H2O [mitochondria] + hypothiocyanite [mitochondria]
   Genes: Bckdha

253. Dihydrolipoyl Dehydrogenase (reversible) (arm)
   H2O + hypothiocyanite => pmet_MA-R02532_REV  (mitochondria)
   Genes: Bckdha or Bckdhb or Dld

254. Dihydrolipoyl Dehydrogenase (reversible) (No1)
   2.9551e-05 prot_P50136 [cytosol] + pmet_MA-R02532_REV [mitochondria] => H+ [mitochondria] + H2O2 [mitochondria] + thiocyanate [mitochondria]
   Genes: Bckdha

255. Dihydrolipoyl Dehydrogenase (reversible) (No2)
   2.9551e-05 prot_Q6P3A8 [cytosol] + pmet_MA-R02532_REV [mitochondria] => H+ [mitochondria] + H2O2 [mitochondria] + thiocyanate [mitochondria]
   Genes: Bckdhb

256. Dihydrolipoyl Dehydrogenase (reversible) (No3)
   3.0899e-07 prot_O08749 [cytosol] + pmet_MA-R02532_REV [mitochondria] => H+ [mitochondria] + H2O2 [mitochondria] + thiocyanate [mitochondria]
   Genes: Dld

257. Dihydrolipoyl Dehydrogenase (No2)
   2.9551e-05 prot_Q6P3A8 [cytosol] + pmet_MA-R02532 [mitochondria] => H2O [mitochondria] + hypothiocyanite [mitochondria]
   Genes: Bckdhb

258. Dihydrolipoyl Dehydrogenase (No3)
   3.0899e-07 prot_O08749 [cytosol] + pmet_MA-R02532 [mitochondria] => H2O [mitochondria] + hypothiocyanite [mitochondria]
   Genes: Dld

259. Dihydrolipoyl Dehydrogenase (No1)
   H+ [nucleus] + H2O2 [nucleus] + thiocyanate [nucleus] + 8.6806e-07 prot_P11247 [cytosol] => H2O [nucleus] + hypothiocyanite [nucleus]
   Genes: Mpo

260. Dihydrolipoyl Dehydrogenase (reversible) (No1)
   H2O [nucleus] + hypothiocyanite [nucleus] + 8.6806e-07 prot_P11247 [cytosol] => H+ [nucleus] + H2O2 [nucleus] + thiocyanate [nucleus]
   Genes: Mpo

261. RE0936E (No1)
   H2O [extracellular] + beta-casomorphin [extracellular] + 4.0611e-08 prot_Q8R0I0 [cytosol] => isoleucine [extracellular] + beta-casomorphin (1-6) [extracellular]
   Genes: Ace2

262. RE0936E (reversible) (No1)
   isoleucine [extracellular] + beta-casomorphin (1-6) [extracellular] + 4.0611e-08 prot_Q8R0I0 [cytosol] => H2O [extracellular] + beta-casomorphin [extracellular]
   Genes: Ace2

263. RE0937E (reversible) (No1)
   isoleucine [extracellular] + neocasomorphin (1-5) [extracellular] + 4.0611e-08 prot_Q8R0I0 [cytosol] => H2O [extracellular] + neocasomorphin [extracellular]
   Genes: Ace2

264. RE0937E (No1)
   H2O [extracellular] + neocasomorphin [extracellular] + 4.0611e-08 prot_Q8R0I0 [cytosol] => isoleucine [extracellular] + neocasomorphin (1-5) [extracellular]
   Genes: Ace2

265. RE0938E (No1)
   H2O [extracellular] + apelin-13 [extracellular] + 4.0611e-08 prot_Q8R0I0 [cytosol] => phenylalanine [extracellular] + apelin-(1-12) [extracellular]
   Genes: Ace2

266. RE0938E (reversible) (No1)
   phenylalanine [extracellular] + apelin-(1-12) [extracellular] + 4.0611e-08 prot_Q8R0I0 [cytosol] => H2O [extracellular] + apelin-13 [extracellular]
   Genes: Ace2

267. Chymase (reversible) (No1)
   leucine [extracellular] + phenylalanine [extracellular] + kinetensin 1-7 [extracellular] + 9.7809e-05 prot_P21844 [cytosol] => 2 H2O [extracellular] + kinetensin [extracellular]
   Genes: Cma1

268. Chymase (No1)
   2 H2O [extracellular] + kinetensin [extracellular] + 9.7809e-05 prot_P21844 [cytosol] => leucine [extracellular] + phenylalanine [extracellular] + kinetensin 1-7 [extracellular]
   Genes: Cma1

269. Carboxypeptidase A (reversible) (arm)
   leucine + kinetensin 1-8 => pmet_MA-R03043_REV  (extracellular)
   Genes: Cpa1 or Cpa2 or Cpa5 or Cpa6

270. Carboxypeptidase A (reversible) (No1)
   2.7778e-07 prot_Q7TPZ8 [cytosol] + pmet_MA-R03043_REV [extracellular] => H2O [extracellular] + kinetensin [extracellular]
   Genes: Cpa1

271. Carboxypeptidase A (arm)
   H2O + kinetensin => pmet_MA-R03043  (extracellular)
   Genes: Cpa1 or Cpa2 or Cpa5 or Cpa6

272. Carboxypeptidase A (No1)
   2.7778e-07 prot_Q7TPZ8 [cytosol] + pmet_MA-R03043 [extracellular] => leucine [extracellular] + kinetensin 1-8 [extracellular]
   Genes: Cpa1

273. Carboxypeptidase A (reversible) (arm)
   leucine + neuromedin N(1-4) => pmet_MA-R03045_REV  (extracellular)
   Genes: Cpa1 or Cpa2 or Cpa5 or Cpa6

274. Carboxypeptidase A (reversible) (No1)
   2.7778e-07 prot_Q7TPZ8 [cytosol] + pmet_MA-R03045_REV [extracellular] => H2O [extracellular] + neuromedin N [extracellular]
   Genes: Cpa1

275. Carboxypeptidase A (arm)
   H2O + neuromedin N => pmet_MA-R03045  (extracellular)
   Genes: Cpa1 or Cpa2 or Cpa5 or Cpa6

276. Carboxypeptidase A (No1)
   2.7778e-07 prot_Q7TPZ8 [cytosol] + pmet_MA-R03045 [extracellular] => leucine [extracellular] + neuromedin N(1-4) [extracellular]
   Genes: Cpa1

277. Carboxypeptidase A (No2)
   2.8666e-06 prot_Q504N0 [cytosol] + pmet_MA-R03045 [extracellular] => leucine [extracellular] + neuromedin N(1-4) [extracellular]
   Genes: Cpa2

278. Carboxypeptidase A (No3)
   4.0611e-08 prot_Q8R4H4 [cytosol] + pmet_MA-R03045 [extracellular] => leucine [extracellular] + neuromedin N(1-4) [extracellular]
   Genes: Cpa5

279. Carboxypeptidase A (No4)
   4.0611e-08 prot_Q5U901 [cytosol] + pmet_MA-R03045 [extracellular] => leucine [extracellular] + neuromedin N(1-4) [extracellular]
   Genes: Cpa6

280. Carboxypeptidase A (reversible) (No2)
   2.8666e-06 prot_Q504N0 [cytosol] + pmet_MA-R03045_REV [extracellular] => H2O [extracellular] + neuromedin N [extracellular]
   Genes: Cpa2

281. Carboxypeptidase A (reversible) (No3)
   4.0611e-08 prot_Q8R4H4 [cytosol] + pmet_MA-R03045_REV [extracellular] => H2O [extracellular] + neuromedin N [extracellular]
   Genes: Cpa5

282. Carboxypeptidase A (reversible) (No4)
   4.0611e-08 prot_Q5U901 [cytosol] + pmet_MA-R03045_REV [extracellular] => H2O [extracellular] + neuromedin N [extracellular]
   Genes: Cpa6

283. Carboxypeptidase A (No2)
   2.8666e-06 prot_Q504N0 [cytosol] + pmet_MA-R03043 [extracellular] => leucine [extracellular] + kinetensin 1-8 [extracellular]
   Genes: Cpa2

284. Carboxypeptidase A (No3)
   4.0611e-08 prot_Q8R4H4 [cytosol] + pmet_MA-R03043 [extracellular] => leucine [extracellular] + kinetensin 1-8 [extracellular]
   Genes: Cpa5

285. Carboxypeptidase A (No4)
   4.0611e-08 prot_Q5U901 [cytosol] + pmet_MA-R03043 [extracellular] => leucine [extracellular] + kinetensin 1-8 [extracellular]
   Genes: Cpa6

286. Carboxypeptidase A (reversible) (No2)
   2.8666e-06 prot_Q504N0 [cytosol] + pmet_MA-R03043_REV [extracellular] => H2O [extracellular] + kinetensin [extracellular]
   Genes: Cpa2

287. Carboxypeptidase A (reversible) (No3)
   4.0611e-08 prot_Q8R4H4 [cytosol] + pmet_MA-R03043_REV [extracellular] => H2O [extracellular] + kinetensin [extracellular]
   Genes: Cpa5

288. Carboxypeptidase A (reversible) (No4)
   4.0611e-08 prot_Q5U901 [cytosol] + pmet_MA-R03043_REV [extracellular] => H2O [extracellular] + kinetensin [extracellular]
   Genes: Cpa6

289. Neurolysin (No1)
   H2O [mitochondria] + neurotensin [mitochondria] + 5.5556e-05 prot_Q91YP2 [cytosol] => neurotensin 1-10 [mitochondria] + neurotensin 11-13 [mitochondria]
   Genes: Nln

290. Neurolysin (reversible) (No1)
   neurotensin 1-10 [mitochondria] + neurotensin 11-13 [mitochondria] + 2.3343e-05 prot_Q91YP2 [cytosol] => H2O [mitochondria] + neurotensin [mitochondria]
   Genes: Nln

291. 2',3'-Cyclic-Nucleotide 3'-Phosphodiesterase (No1)
   H2O [extracellular] + 2,3-cyclic-UMP [extracellular] + 2.9551e-07 prot_P16330 [cytosol] => H+ [extracellular] + 3-UMP [extracellular]
   Genes: Cnp

292. 2',3'-Cyclic-Nucleotide 3'-Phosphodiesterase (reversible) (No1)
   H+ [extracellular] + 3-UMP [extracellular] + 2.9551e-07 prot_P16330 [cytosol] => H2O [extracellular] + 2,3-cyclic-UMP [extracellular]
   Genes: Cnp

293. Tripeptidyl-Peptidase I (No1)
   H2O [lysosome] + neuromedin B [lysosome] + 6.6677e-06 prot_O89023 [cytosol] => neuromedin B(1-3) [lysosome] + neuromedin B(4-10) [lysosome]
   Genes: Tpp1

294. Tripeptidyl-Peptidase I (reversible) (No1)
   neuromedin B(1-3) [lysosome] + neuromedin B(4-10) [lysosome] + 6.6677e-06 prot_O89023 [cytosol] => H2O [lysosome] + neuromedin B [lysosome]
   Genes: Tpp1

295. Peptidyl-Dipeptidase A (arm)
   H2O + N-acetyl-seryl-aspartyl-lysyl-proline => pmet_MA-R03127  (extracellular)
   Genes: Ace or Ace2

296. Peptidyl-Dipeptidase A (No1)
   8.3417e-09 prot_P09470 [cytosol] + pmet_MA-R03127 [extracellular] => N-acetyl-seryl-aspartate [extracellular] + lysyl-proline [extracellular]
   Genes: Ace

297. Peptidyl-Dipeptidase A (reversible) (arm)
   N-acetyl-seryl-aspartate + lysyl-proline => pmet_MA-R03127_REV  (extracellular)
   Genes: Ace or Ace2

298. Peptidyl-Dipeptidase A (reversible) (No1)
   8.3417e-09 prot_P09470 [cytosol] + pmet_MA-R03127_REV [extracellular] => H2O [extracellular] + N-acetyl-seryl-aspartyl-lysyl-proline [extracellular]
   Genes: Ace

299. Peptidyl-Dipeptidase A (reversible) (No2)
   4.0611e-08 prot_Q8R0I0 [cytosol] + pmet_MA-R03127_REV [extracellular] => H2O [extracellular] + N-acetyl-seryl-aspartyl-lysyl-proline [extracellular]
   Genes: Ace2

300. Peptidyl-Dipeptidase A (No2)
   4.0611e-08 prot_Q8R0I0 [cytosol] + pmet_MA-R03127 [extracellular] => N-acetyl-seryl-aspartate [extracellular] + lysyl-proline [extracellular]
   Genes: Ace2

301. Peroxidase (arm)
   H+ + H2O2 + chloride => pmet_MA-R03141  (lysosome)
   Genes: Mpo or Prdx6

302. Peroxidase (No1)
   8.6806e-07 prot_P11247 [cytosol] + pmet_MA-R03141 [lysosome] => H2O [lysosome] + hypochlorite [lysosome]
   Genes: Mpo

303. Peroxidase (arm)
   H+ + hypochlorite + nitrite => pmet_MA-R03148  (lysosome)
   Genes: Mpo or Prdx6

304. Peroxidase (No1)
   0.00039683 prot_P11247 [cytosol] + pmet_MA-R03148 [lysosome] => H2O [lysosome] + nitryl-chloride [lysosome]
   Genes: Mpo

305. Peroxidase (reversible) (arm)
   H2O + nitryl-chloride => pmet_MA-R03148_REV  (lysosome)
   Genes: Mpo or Prdx6

306. Peroxidase (reversible) (No1)
   8.6806e-07 prot_P11247 [cytosol] + pmet_MA-R03148_REV [lysosome] => H+ [lysosome] + hypochlorite [lysosome] + nitrite [lysosome]
   Genes: Mpo

307. Peroxidase (reversible) (arm)
   H2O + hypochlorite => pmet_MA-R03141_REV  (lysosome)
   Genes: Mpo or Prdx6

308. Peroxidase (reversible) (No1)
   8.6806e-07 prot_P11247 [cytosol] + pmet_MA-R03141_REV [lysosome] => H+ [lysosome] + H2O2 [lysosome] + chloride [lysosome]
   Genes: Mpo

309. Peroxidase (reversible) (No2)
   0.0011111 prot_P99029 [cytosol] + pmet_MA-R03141_REV [lysosome] => H+ [lysosome] + H2O2 [lysosome] + chloride [lysosome]
   Genes: Prdx6

310. Peroxidase (reversible) (No2)
   0.0011111 prot_P99029 [cytosol] + pmet_MA-R03148_REV [lysosome] => H+ [lysosome] + hypochlorite [lysosome] + nitrite [lysosome]
   Genes: Prdx6

311. Peroxidase (No2)
   0.0011111 prot_P99029 [cytosol] + pmet_MA-R03148 [lysosome] => H2O [lysosome] + nitryl-chloride [lysosome]
   Genes: Prdx6

312. Peroxidase (No2)
   0.0027778 prot_P99029 [cytosol] + pmet_MA-R03141 [lysosome] => H2O [lysosome] + hypochlorite [lysosome]
   Genes: Prdx6

313. Peroxidase (No1)
   H+ [nucleus] + H2O2 [nucleus] + chloride [nucleus] + 8.6806e-07 prot_P11247 [cytosol] => H2O [nucleus] + hypochlorite [nucleus]
   Genes: Mpo

314. Peroxidase (No1)
   H+ [nucleus] + hypochlorite [nucleus] + nitrite [nucleus] + 0.00039683 prot_P11247 [cytosol] => H2O [nucleus] + nitryl-chloride [nucleus]
   Genes: Mpo

315. Peroxidase (reversible) (No1)
   H2O [nucleus] + nitryl-chloride [nucleus] + 8.6806e-07 prot_P11247 [cytosol] => H+ [nucleus] + hypochlorite [nucleus] + nitrite [nucleus]
   Genes: Mpo

316. Peroxidase (reversible) (No1)
   H2O [nucleus] + hypochlorite [nucleus] + 8.6806e-07 prot_P11247 [cytosol] => H+ [nucleus] + H2O2 [nucleus] + chloride [nucleus]
   Genes: Mpo

317. Beta-Glucuronidase (No1)
   H2O [extracellular] + gamma-CEHC-glucuronide [extracellular] + 1.3889e-06 prot_O35082 [cytosol] => H+ [extracellular] + glucuronate [extracellular] + gamma-carboxyethyl-hydroxychroman [extracellular]
   Genes: Kl

318. Beta-Glucuronidase (reversible) (No1)
   H+ [extracellular] + glucuronate [extracellular] + gamma-carboxyethyl-hydroxychroman [extracellular] + 1.3889e-06 prot_O35082 [cytosol] => H2O [extracellular] + gamma-CEHC-glucuronide [extracellular]
   Genes: Kl

319. Beta-Glucuronidase (reversible) (No1)
   H+ [extracellular] + glucuronate [extracellular] + 3-carboxy-alpha-chromanol [extracellular] + 1.3889e-06 prot_O35082 [cytosol] => H2O [extracellular] + alpha-CEHC-glucuronide [extracellular]
   Genes: Kl

320. Beta-Glucuronidase (No1)
   H2O [extracellular] + alpha-CEHC-glucuronide [extracellular] + 1.3889e-06 prot_O35082 [cytosol] => H+ [extracellular] + glucuronate [extracellular] + 3-carboxy-alpha-chromanol [extracellular]
   Genes: Kl

321. Beta-Glucuronidase (No1)
   H2O [lysosome] + gamma-CEHC-glucuronide [lysosome] + 1.3889e-06 prot_P12265 [cytosol] => glucuronate [lysosome] + H+ [lysosome] + gamma-carboxyethyl-hydroxychroman [lysosome]
   Genes: Gusb

322. Beta-Glucuronidase (reversible) (No1)
   glucuronate [lysosome] + H+ [lysosome] + gamma-carboxyethyl-hydroxychroman [lysosome] + 1.3889e-06 prot_P12265 [cytosol] => H2O [lysosome] + gamma-CEHC-glucuronide [lysosome]
   Genes: Gusb

323. Beta-Glucuronidase (reversible) (No1)
   glucuronate [lysosome] + H+ [lysosome] + 3-carboxy-alpha-chromanol [lysosome] + 1.3889e-06 prot_P12265 [cytosol] => H2O [lysosome] + alpha-CEHC-glucuronide [lysosome]
   Genes: Gusb

324. Beta-Glucuronidase (No1)
   H2O [lysosome] + alpha-CEHC-glucuronide [lysosome] + 1.3889e-06 prot_P12265 [cytosol] => glucuronate [lysosome] + H+ [lysosome] + 3-carboxy-alpha-chromanol [lysosome]
   Genes: Gusb

Boundary reactions, extracellular, leaves the system: PI pool; 12(S)-HHT; 5-S-glutathionyl-L-dopa; 5-S-Cysteinylglycine Dopa; 5-S-cysteinyldopa; Galactosyl Glucosyl Ceramide; GA1; GM1alpha; GM2alpha; Ganglioside Gm1; GM1b; GD1b; GT1b; NADH.

Boundary reactions, extracellular, enters the system: PI pool; 12(S)-HHT; 5-S-glutathionyl-L-dopa; 5-S-Cysteinylglycine Dopa; 5-S-cysteinyldopa; Galactosyl Glucosyl Ceramide; GA1; GM1alpha; GM2alpha; Ganglioside Gm1; GM1b; GD1b; GT1b; NADH.